One subsystem of CP022562 (sDiegoMart/coralme), a genome-scale metabolic model of an organism or community that the file does not name: 33 reactions and 37 genes.
The model file names no subsystems; reactions are grouped by the subsystem or pathway that their identifiers have in BiGG, VMH, KEGG or MetaCyc, so a group may be only a fragment of its pathway.

1. Acetylornithine deacetylase, EC 3.5.1.14, 3.5.1.16, 2.3.1.1, 2.3.1.35
   H2O + N2-Acetyl-L-ornithine => Acetate + Ornithine  (cytosol)
   Genes: G_PA14_68770 or G_PA14_57210
   Rhea 15941, 15942; KEGG R00669; MetaNetX MNXR95377

2. Ornithine carbamoyltransferase, EC 2.1.3.3
   Ornithine + Carbamoyl phosphate <=> Phosphate + H+ + L-Citrulline  (cytosol)
   Genes: G_PA14_18610 and G_PA14_68340
   Rhea 19513, 19514; KEGG R01398; MetaNetX MNXR102137

3. Argininosuccinate synthase, EC 6.3.4.5
   ATP + L-Aspartate + L-Citrulline => H+ + AMP + Diphosphate + N(omega)-(L-Arginino)succinate  (cytosol)
   Genes: G_PA14_18740
   Rhea 10932, 10933; KEGG R01954; MetaNetX MNXR138060

4. Argininosuccinate lyase, EC 4.3.2.1
   N(omega)-(L-Arginino)succinate <=> Fumarate + L-Arginine  (cytosol)
   Genes: G_PA14_69500
   Rhea 24020, 24021; KEGG R01086; MetaNetX MNXR138059

5. Arginine decarboxylase, EC 4.1.1.19
   H+ + L-Arginine => CO2 + Agmatine  (cytosol)
   Genes: G_PA14_63990 or G_PA14_41020
   Rhea 17641, 17642; KEGG R00566; MetaNetX MNXR95940

6. L Arginine pyruvate transaminase, EC 2.6.1.84
   Pyruvate + L-Arginine <=> L-Alanine + 2-Oxoarginine  (cytosol)
   Genes: G_PA14_65770
   Rhea 13833, 13834; KEGG R08197; MetaNetX MNXR96038

7. Oxoarginine decarboxylase, EC 4.1.1.75
   H+ + 2-Oxoarginine => CO2 + 4-Guanidinobutanal  (cytosol)
   Genes: G_PA14_65795
   Rhea 11340, 11341; KEGG R03178; MetaNetX MNXR102132

8. 4 Guanidinobutanoate, EC 1.2.1.54, 1.2.1.-
   H2O + Nicotinamide adenine dinucleotide + 4-Guanidinobutanal => 2 H+ + Nicotinamide adenine dinucleotide - reduced + 4 Guanidinobutanoate  (cytosol)
   Genes: G_PA14_70140
   Rhea 14381, 14382; KEGG R03177; MetaNetX MNXR100083

9. 4-Guanidinobutanoate amidinohydrolase, EC 3.5.3.7
   H2O + 4 Guanidinobutanoate => 4-Aminobutanoate + Urea  (cytosol)
   Genes: G_PA14_46070
   Rhea 19501, 19502; KEGG R01990; MetaNetX MNXR100467

10. 4-aminobutyrate transaminase, EC 2.6.1.19, 2.6.1.22
   2-Oxoglutarate + 4-Aminobutanoate => L-Glutamate + Succinic semialdehyde  (cytosol)
   Genes: G_PA14_03450
   Rhea 23352, 23353; KEGG R01648; MetaNetX MNXR95186

11. N-acetylglutamate synthase, EC 2.3.1.1, 2.3.1.35
   L-Glutamate + Acetyl-CoA => H+ + Coenzyme A + N-Acetyl-L-glutamate  (cytosol)
   Genes: G_PA14_68740 or G_PA14_57210
   Rhea 24292, 24293; KEGG R00259; MetaNetX MNXR95259

12. Acetylglutamate kinase, EC 2.7.2.8
   ATP + N-Acetyl-L-glutamate => ADP + N-Acetyl-L-glutamyl 5-phosphate  (cytosol)
   Genes: G_PA14_70280
   Rhea 14629, 14630; KEGG R02649; MetaNetX MNXR95256

13. N-acetyl-g-glutamyl-phosphate reductase, EC 1.2.1.38
   Phosphate + Nicotinamide adenine dinucleotide phosphate + N-Acetyl-L-glutamate 5-semialdehyde <=> H+ + Nicotinamide adenine dinucleotide phosphate - reduced + N-Acetyl-L-glutamyl 5-phosphate  (cytosol)
   Genes: G_PA14_08480
   Rhea 21588, 21589; KEGG R03443; MetaNetX MNXR95530

14. Acetylornithine transaminase, EC 2.6.1.11, 2.6.1.17
   2-Oxoglutarate + N2-Acetyl-L-ornithine <=> L-Glutamate + N-Acetyl-L-glutamate 5-semialdehyde  (cytosol)
   Genes: G_PA14_52720
   Rhea 18049, 18050; KEGG R02283; MetaNetX MNXR95388

15. N-acetylornithine deacetylase, EC 3.5.1.16
   H2O + N-Acetyl-L-glutamate 5-semialdehyde => Acetate + L-Glutamate 5-semialdehyde  (cytosol)
   Genes: G_PA14_68770 or G_PA14_71180
   Rhea 30503, 30504; MetaNetX MNXR101860

16. L-glutamate 5-semialdehyde dehydratase (spontaneous)
   L-Glutamate 5-semialdehyde => H2O + H+ + 1-Pyrroline-5-carboxylate  (cytosol)
   Genes: G_PA_s0001
   Rhea 28234, 28235; KEGG R03314; MetaNetX MNXR99897

17. Pyrroline-5-carboxylate reductase, EC 1.5.1.2
   2 H+ + Nicotinamide adenine dinucleotide phosphate - reduced + 1-Pyrroline-5-carboxylate => Nicotinamide adenine dinucleotide phosphate + L-Proline  (cytosol)
   Genes: G_PA14_05150
   Rhea 14109, 14110; KEGG R01251; MetaNetX MNXR102302

18. Glutamate 5-kinase, EC 2.7.2.11
   ATP + L-Glutamate => ADP + L-Glutamate 5-phosphate  (cytosol)
   Genes: G_PA14_60420
   Rhea 14877, 14878; KEGG R00239; MetaNetX MNXR100277

19. Glutamate-5-semialdehyde dehydrogenase, EC 1.2.1.41
   H+ + Nicotinamide adenine dinucleotide phosphate - reduced + L-Glutamate 5-phosphate => Phosphate + Nicotinamide adenine dinucleotide phosphate + L-Glutamate 5-semialdehyde  (cytosol)
   Genes: G_PA14_12010
   Rhea 19541, 19542; KEGG R03313; MetaNetX MNXR99896

20. 2-keto-4-methylthiobutyrate transamination, EC 2.6.1.5, 2.6.1.57, 2.6.1.-
   L-Glutamate + 2-keto-4-methylthiobutyrate => 2-Oxoglutarate + L-Methionine  (cytosol)
   Genes: G_PA14_14940
   Rhea 25796, 25797; KEGG R07396; MetaNetX MNXR95923

21. Putrescine Transaminase, EC 2.6.1.29, 2.6.1.82, 2.6.1.-
   2-Oxoglutarate + Putrescine => L-Glutamate + 4-Aminobutanal  (cytosol)
   Genes: G_PA14_03900
   Rhea 23816, 23817; KEGG R01155; MetaNetX MNXR103337

22. Aminobutyraldehyde dehydrogenase, EC 1.2.1.-, 1.2.1.19, 1.2.1.3, 1.2.1.54
   H2O + Nicotinamide adenine dinucleotide + 4-Aminobutanal => 2 H+ + Nicotinamide adenine dinucleotide - reduced + 4-Aminobutanoate  (cytosol)
   Genes: G_PA14_70140 or G_PA14_35880
   Rhea 19105, 19106; KEGG R02549; MetaNetX MNXR95191

23. Succinylornithine transaminase, EC 2.6.1.81, 2.6.1.11, 2.6.1.17
   2-Oxoglutarate + N2-Succinyl-L-ornithine => L-Glutamate + N2-Succinyl-L-glutamate 5-semialdehyde  (cytosol)
   Genes: G_PA14_52720
   Rhea 16953, 16954; KEGG R04217; MetaNetX MNXR104477

24. Succinylglutamic semialdehyde dehydrogenase, EC 1.2.1.71
   H2O + Nicotinamide adenine dinucleotide + N2-Succinyl-L-glutamate 5-semialdehyde => 2 H+ + Nicotinamide adenine dinucleotide - reduced + N2-Succinyl-L-glutamate  (cytosol)
   Genes: G_PA14_52670
   Rhea 10812, 10813; KEGG R05049; MetaNetX MNXR104368

25. Succinylglutamate desuccinylase, EC 3.5.1.96
   H2O + N2-Succinyl-L-glutamate => L-Glutamate + Succinate  (cytosol)
   Genes: G_PA14_52630
   Rhea 15169, 15170; KEGG R00411; MetaNetX MNXR104362

26. Succinate-semialdehyde dehydrogenase (NADP), EC 1.2.1.16, 1.2.1.79, 1.2.1.20
   H2O + Nicotinamide adenine dinucleotide phosphate + Succinic semialdehyde => 2 H+ + Nicotinamide adenine dinucleotide phosphate - reduced + Succinate  (cytosol)
   Genes: G_PA14_03430
   Rhea 13213, 13214; KEGG R00714; MetaNetX MNXR104541

27. Arginine succinyltransferase, EC 2.3.1.109
   Succinyl-CoA + L-Arginine => H+ + Coenzyme A + N2-Succinyl-L-arginine  (cytosol)
   Genes: G_PA14_52690 and G_PA14_52700
   Rhea 15185, 15186; KEGG R00832; MetaNetX MNXR96115

28. Succinylarginine dihydrolase, EC 3.5.3.23
   2 H2O + 2 H+ + N2-Succinyl-L-arginine => 2 Ammonium + CO2 + N2-Succinyl-L-ornithine  (cytosol)
   Genes: G_PA14_52660
   Rhea 19533, 19534; KEGG R04189; MetaNetX MNXR104239

29. L-Arginine amidinohydrolase, EC 3.5.3.17, 3.5.3.8, 3.5.3.7
   H2O + L-Arginine => Ornithine + Urea  (cytosol)
   Genes: G_PA14_46070

30. Ornithine Decarboxylase, EC 4.1.1.17
   H+ + Ornithine => CO2 + Putrescine  (cytosol)
   Genes: G_PA14_58630
   Rhea 22964, 22965; KEGG R00670; MetaNetX MNXR102209

31. Aminopeptidase (pro-gly), EC 3.4.11.1, 3.4.11.2
   H2O + L-Prolinylglycine => Glycine + L-Proline  (cytosol)
   Genes: G_PA14_14470 or G_PA14_24270
   Rhea 28799, 28800; MetaNetX MNXR95829

32. 5-methylthioribose-1-phosphate isomerase, EC 5.3.1.23
   5-Methylthio-5-deoxy-D-ribose 1-phosphate <=> 5-Methylthio-5-deoxy-D-ribulose 1-phosphate  (cytosol)
   Genes: G_PA14_23250
   Rhea 19989, 19990; KEGG R04420; MetaNetX MNXR101759

33. Carbamoyl-phosphate synthase (glutamine-hydrolysing), EC 6.3.5.5
   2 ATP + H2O + Bicarbonate + L-Glutamine => 2 ADP + L-Glutamate + Phosphate + 2 H+ + Carbamoyl phosphate  (cytosol)
   Genes: G_PA14_62910 and G_PA14_62930
   Rhea 18633, 18634; KEGG R00575; MetaNetX MNXR96485

Subsystem: Arginine and proline metabolism